molybdenum cofactor biosynthesis in Chlamydomonas reinhardtii
Subsystem of PlantSEED_Cre_mdl_imported_SEED_model (Fxe/biomodels), a genome-scale metabolic model of Chlamydomonas reinhardtii. It holds 3 reactions and 6 genes.
The model file names no subsystems; reactions are grouped by the subsystem or pathway that their identifiers have in BiGG, VMH, KEGG or MetaCyc, so a group may be only a fragment of its pathway.

- L-Cysteine + -Cys- <=> L-Alanine + 3-disulfanylalanine residue in the cytosol_0. IscS (EC 2.8.1.7), encoded by Cre07.g322000.t1.2_CDS or Cre02.g146250.t1.2_CDS or Cre02.g146250.t1.2 or Cre07.g322000.t1.2.
- -Cys- + L-Cysteine <=> 3-disulfanylalanine residue + L-Alanine in the stroma_0. IscS (EC 2.8.1.7), encoded by Cre12.g525650.t1.2_CDS or Cre12.g525650.t1.2.
- -Cys- + L-Cysteine <=> 3-disulfanylalanine residue + L-Alanine in the mitochondria_0. IscS (EC 2.8.1.7), encoded by Cre07.g322000.t1.2 or Cre02.g146250.t1.2 or Cre02.g146250.t1.2_CDS or Cre07.g322000.t1.2_CDS.

Genes: Cre07.g322000.t1.2_CDS, Cre02.g146250.t1.2_CDS, Cre02.g146250.t1.2, Cre07.g322000.t1.2, Cre12.g525650.t1.2_CDS, Cre12.g525650.t1.2